Fatty acid biosynthesis (odd-chain) in Homo sapiens
Subsystem of blankName (QuantitativeBiology/ai-hackathon-humangem), a genome-scale metabolic model of Homo sapiens. It holds 29 reactions and 1 gene.

reaction | equation | compartment | EC | gene rule | PMID
MAR02227 | [ACP] + propanoyl-CoA → CoA + propanoyl-[ACP] | cytosol | 2.3.1.85 | FASN | -
MAR02228 | H+ + malonyl-[ACP] + propanoyl-[ACP] → [ACP] + 3-oxopentanoyl-[ACP] + CO2 | cytosol | 2.3.1.85 | FASN | -
MAR02229 | 3-oxopentanoyl-[ACP] + H+ + NADPH → 3-hydroxypentanoyl-[ACP] + NADP+ | cytosol | 2.3.1.85 | FASN | -
MAR02230 | 3-hydroxypentanoyl-[ACP] → (2E)-pentenoyl-[ACP] + H2O | cytosol | 2.3.1.85 | FASN | -
MAR02231 | (2E)-pentenoyl-[ACP] + H+ + NADPH → NADP+ + pentanoyl-[ACP] | cytosol | 2.3.1.85 | FASN | -
MAR02232 | H+ + malonyl-[ACP] + pentanoyl-[ACP] → [ACP] + 3-oxoheptanoyl-[ACP] + CO2 | cytosol | 2.3.1.85 | FASN | -
MAR02233 | 3-oxoheptanoyl-[ACP] + H+ + NADPH → 3-hydroxyheptanoyl-[ACP] + NADP+ | cytosol | 2.3.1.85 | FASN | -
MAR02234 | 3-hydroxyheptanoyl-[ACP] → (2E)-heptenoyl-[ACP] + H2O | cytosol | 2.3.1.85 | FASN | -
MAR02235 | (2E)-heptenoyl-[ACP] + H+ + NADPH → heptanoyl-[ACP] + NADP+ | cytosol | 2.3.1.85 | FASN | -
MAR02236 | H+ + heptanoyl-[ACP] + malonyl-[ACP] → [ACP] + 3-oxononanoyl-[ACP] + CO2 | cytosol | 2.3.1.85 | FASN | -
MAR02237 | 3-oxononanoyl-[ACP] + H+ + NADPH → 3-hydroxynonanoyl-[ACP] + NADP+ | cytosol | 2.3.1.85 | FASN | -
MAR02238 | 3-hydroxynonanoyl-[ACP] → (2E)-nonenoyl-[ACP] + H2O | cytosol | 2.3.1.85 | FASN | -
MAR02239 | (2E)-nonenoyl-[ACP] + H+ + NADPH → NADP+ + nonanoyl-[ACP] | cytosol | 2.3.1.85 | FASN | -
MAR02240 | H+ + malonyl-[ACP] + nonanoyl-[ACP] → [ACP] + 3-oxoundecanoyl-[ACP] + CO2 | cytosol | 2.3.1.85 | FASN | -
MAR02241 | 3-oxoundecanoyl-[ACP] + H+ + NADPH → 3-hydroxyundecanoyl-[ACP] + NADP+ | cytosol | 2.3.1.85 | FASN | -
MAR02242 | 3-hydroxyundecanoyl-[ACP] → (2E)-undecenoyl-[ACP] + H2O | cytosol | 2.3.1.85 | FASN | -
MAR02243 | (2E)-undecenoyl-[ACP] + H+ + NADPH → NADP+ + undecanoyl-[ACP] | cytosol | 2.3.1.85 | FASN | -
MAR02244 | H+ + malonyl-[ACP] + undecanoyl-[ACP] → [ACP] + 3-oxotridecanoyl-[ACP] + CO2 | cytosol | 2.3.1.85 | FASN | -
MAR02245 | 3-oxotridecanoyl-[ACP] + H+ + NADPH → 3-hydroxytridecanoyl-[ACP] + NADP+ | cytosol | 2.3.1.85 | FASN | -
MAR02246 | 3-hydroxytridecanoyl-[ACP] → (2E)-tridecenoyl-[ACP] + H2O | cytosol | 2.3.1.85 | FASN | -
MAR02247 | (2E)-tridecenoyl-[ACP] + H+ + NADPH → NADP+ + tridecanoyl-[ACP] | cytosol | 2.3.1.85 | FASN | -
MAR02249 | H+ + malonyl-[ACP] + tridecanoyl-[ACP] → [ACP] + 3-oxopentadecanoyl-[ACP] + CO2 | cytosol | 2.3.1.85 | FASN | -
MAR02250 | 3-oxopentadecanoyl-[ACP] + H+ + NADPH → 3-hydroxypentadecanoyl-[ACP] + NADP+ | cytosol | 2.3.1.85 | FASN | -
MAR02251 | 3-hydroxypentadecanoyl-[ACP] → (2E)-pentadecenoyl-[ACP] + H2O | cytosol | 2.3.1.85 | FASN | -
MAR02252 | (2E)-pentadecenoyl-[ACP] + H+ + NADPH → NADP+ + pentadecanoyl-[ACP] | cytosol | 2.3.1.85 | FASN | -
MAR02254 | H+ + malonyl-[ACP] + pentadecanoyl-[ACP] → [ACP] + 3-oxoheptadecanoyl-[ACP] + CO2 | cytosol | 2.3.1.85 | FASN | -
MAR02255 | 3-oxoheptadecanoyl-[ACP] + H+ + NADPH → 3-hydroxyheptadecanoyl-[ACP] + NADP+ | cytosol | 2.3.1.85 | FASN | -
MAR02256 | 3-hydroxyheptadecanoyl-[ACP] → (2E)-heptadecenoyl-[ACP] + H2O | cytosol | 2.3.1.85 | FASN | -
MAR02257 | (2E)-heptadecenoyl-[ACP] + H+ + NADPH → heptadecanoyl-[ACP] + NADP+ | cytosol | 2.3.1.85 | FASN | -